SRR9220031.asm1 (Gibbons-Lab/2021_microbiome_course_data): PHAs Metabolism
Organism: an organism or community that the file does not name
73 reactions and 1 gene.
The model file names no subsystems; reactions are grouped by the subsystem or pathway that their identifiers have in BiGG, VMH, KEGG or MetaCyc, so a group may be only a fragment of its pathway.

1. 3R  3 Hydroxyacyl CoANADP oxidoreductase
   3 oxo 4Z decenoyl CoA + H+ + NADPH <-> 3 Hydroxy 4Z decenoyl CoA + NADP+  (cytosol)

2. 3 hydroxyacyl Coa dehydratase   R  3 hydroxy  4Z  decenyl CoA
   3 Hydroxy 4Z decenoyl CoA <-> 2 trans 4 cis decadienoyl CoA + H2O  (cytosol)

3. R hydroxy phenyl acyl CoA thioesterase  C101
   3 Hydroxy 4Z decenoyl CoA + H2O -> 3 Hydroxy 4Z decenic acid + CoA + H+  (cytosol)
   Genes: k141_104_6

4. R 3 Hydroxyacid Acyl CoA Synthetase  C101
   3 Hydroxy 4Z decenic acid + ATP + CoA -> 3 Hydroxy 4Z decenoyl CoA + AMP + Diphosphate  (cytosol)

5. R  Hydroxyacyl CoANADP oxidoreductase
   3 oxo 5Z tetradecenyl CoA + H+ + NADPH <-> 3 hydroxy 5Z tetradecenyl CoA + NADP+  (cytosol)

6. 3 hydroxyacyl Coa dehydratase   3R  3 hydroxy  5Z  tetradecenyl CoA
   3 hydroxy 5Z tetradecenyl CoA <-> H2O + Trans cis tetradeca 2 5 dienoyl CoA  (cytosol)

7. R hydroxy acyl CoA thioesterase  C141
   3 hydroxy 5Z tetradecenyl CoA + H2O -> 3 hydroxy 5Z tetradecenic acid + CoA + H+  (cytosol)
   Genes: k141_104_6

8. R 3 Hydroxyacid Acyl CoA Synthetase  C141
   3 hydroxy 5Z tetradecenic acid + ATP + CoA -> 3 hydroxy 5Z tetradecenyl CoA + AMP + Diphosphate  (cytosol)

9. 3R  3 Hydroxyacyl CoANADP oxidoreductase
   3 oxoheptanoyl CoA + H+ + NADPH <-> 3 Hydroxyheptanoyl CoA + NADP+  (cytosol)

10. 3 hydroxyacyl Coa dehydratase   3R  3 hydroxyheptanoyl CoA
   3 Hydroxyheptanoyl CoA <-> H2O + Hep 2 enoyl CoA  (cytosol)

11. R hydroxy acyl CoA thioesterase  C70
   3 Hydroxyheptanoyl CoA + H2O -> 3 hydroxyheptanoic acid + CoA + H+  (cytosol)
   Genes: k141_104_6

12. R 3 Hydroxyacid Acyl CoA Synthetase  C70
   3 hydroxyheptanoic acid + ATP + CoA -> 3 Hydroxyheptanoyl CoA + AMP + Diphosphate  (cytosol)

13. 3R  3 Hydroxyacyl CoANADP oxidoreductase
   3 Oxononanoyl CoA + H+ + NADPH <-> 3 Hydroxynonanoyl CoA + NADP+  (cytosol)

14. 3 hydroxyacyl Coa dehydratase   3R  3 hydroxynonanoyl CoA
   3 Hydroxynonanoyl CoA <-> H2O + Nona 2 enoyl CoA  (cytosol)

15. R hydroxy acyl CoA thioesterase  C90
   3 Hydroxynonanoyl CoA + H2O -> 3 hydroxynonanoic acid + CoA + H+  (cytosol)
   Genes: k141_104_6

16. R 3 Hydroxyacid Acyl CoA Synthetase  C90
   3 hydroxynonanoic acid + ATP + CoA -> 3 Hydroxynonanoyl CoA + AMP + Diphosphate  (cytosol)

17. R  Hydroxyacyl CoANADP oxidoreductase
   3 Oxophenyldecanoyl CoA + H+ + NADPH <-> 3 Hydroxyphenyldecanoyl CoA + NADP+  (cytosol)

18. 3 hydroxyacyl Coa dehydratase   3R  3 hydroxyphenyldecanoyl CoA
   3 Hydroxyphenyldecanoyl CoA <-> H2O + Phenyl deca 2 enoyl CoA  (cytosol)

19. R hydroxy phenyl acyl CoA thioesterase  Phenyl C100
   3 Hydroxyphenyldecanoyl CoA + H2O -> 3 Hydroxy 10 phenyldecanoic acid + CoA + H+  (cytosol)
   Genes: k141_104_6

20. R 3 Hydroxyacid Acyl CoA Synthetase  Phenyl C100
   3 Hydroxy 10 phenyldecanoic acid + ATP + CoA -> 3 Hydroxyphenyldecanoyl CoA + AMP + Diphosphate  (cytosol)

21. R  Hydroxyacyl CoANADP oxidoreductase
   3 Oxophenylbutanoyl CoA + H+ + NADPH <-> 3 Hydroxyphenylbutanoyl CoA + NADP+  (cytosol)

22. 3 hydroxyacyl Coa dehydratase   3R  3 hydroxyphenylbutanoyl CoA
   3 Hydroxyphenylbutanoyl CoA <-> H2O + 4 Phenyl but 2 enoyl CoA  (cytosol)

23. R hydroxy phenyl acyl CoA thioesterase  Phenyl C40
   3 Hydroxyphenylbutanoyl CoA + H2O -> 3 Hydroxyphenylbutanoic acid + CoA + H+  (cytosol)
   Genes: k141_104_6

24. R 3 Hydroxyacid Acyl CoA Synthetase  Phenyl C40
   3 Hydroxyphenylbutanoic acid + ATP + CoA -> 3 Hydroxyphenylbutanoyl CoA + AMP + Diphosphate  (cytosol)

25. R  Hydroxyacyl CoANADP oxidoreductase
   3 Oxophenylpentanoyl CoA + H+ + NADPH <-> 3 Hydroxyphenylpentanoyl CoA + NADP+  (cytosol)

26. 3 hydroxyacyl Coa dehydratase   3R  3 hydroxyphenylpentanoyl CoA
   3 Hydroxyphenylpentanoyl CoA <-> H2O + Phenyl pent 2 enoyl CoA  (cytosol)

27. R hydroxy phenyl acyl CoA thioesterase  Phenyl C50
   3 Hydroxyphenylpentanoyl CoA + H2O -> 3 Hydroxy 5 phenylpentanoic acic + CoA + H+  (cytosol)
   Genes: k141_104_6

28. R 3 Hydroxyacid Acyl CoA Synthetase  Phenyl C50
   3 Hydroxy 5 phenylpentanoic acic + ATP + CoA -> 3 Hydroxyphenylpentanoyl CoA + AMP + Diphosphate  (cytosol)

29. R  Hydroxyacyl CoANADP oxidoreductase
   3 Oxophenylhexanoyl CoA + H+ + NADPH <-> 3 Hydroxyphenylhexanoyl CoA + NADP+  (cytosol)

30. 3 hydroxyacyl Coa dehydratase   3R  3 hydroxyphenylhexanoyl CoA
   3 Hydroxyphenylhexanoyl CoA <-> H2O + Phenyl hexa 2 enoyl CoA  (cytosol)

31. R hydroxy phenyl acyl CoA thioesterase  Phenyl C60
   3 Hydroxyphenylhexanoyl CoA + H2O -> 3 Hydroxy 6 phenylhexanoic acid + CoA + H+  (cytosol)
   Genes: k141_104_6

32. R 3 Hydroxyacid Acyl CoA Synthetase  Phenyl C60
   3 Hydroxy 6 phenylhexanoic acid + ATP + CoA -> 3 Hydroxyphenylhexanoyl CoA + AMP + Diphosphate  (cytosol)

33. R  Hydroxyacyl CoANADP oxidoreductase
   3 Oxophenylheptanoyl CoA + H+ + NADPH <-> 3 Hydroxyphenylheptanoyl CoA + NADP+  (cytosol)

34. 3 hydroxyacyl Coa dehydratase   3R  3 hydroxyphenylheptanoyl CoA
   3 Hydroxyphenylheptanoyl CoA <-> H2O + Phenyl hepta 2 enoyl CoA  (cytosol)

35. R hydroxy phenyl acyl CoA thioesterase  Phenyl C70
   3 Hydroxyphenylheptanoyl CoA + H2O -> 3 Hydroxy 7 phenylheptanoic acid + CoA + H+  (cytosol)
   Genes: k141_104_6

36. R 3 Hydroxyacid Acyl CoA Synthetase  Phenyl C70
   3 Hydroxy 7 phenylheptanoic acid + ATP + CoA -> 3 Hydroxyphenylheptanoyl CoA + AMP + Diphosphate  (cytosol)

37. R  Hydroxyacyl CoANADP oxidoreductase
   3 Oxophenyloctanoyl CoA + H+ + NADPH <-> 3 Hydroxyphenyloctanoyl CoA + NADP+  (cytosol)

38. 3 hydroxyacyl Coa dehydratase   3R  3 hydroxyphenyloctanoyl CoA
   3 Hydroxyphenyloctanoyl CoA <-> H2O + Phenyl octa 2 enoyl CoA  (cytosol)

39. R hydroxy phenyl acyl CoA thioesterase  Phenyl C80
   3 Hydroxyphenyloctanoyl CoA + H2O -> 3 Hydroxy 8 phenyloctanoic acid + CoA + H+  (cytosol)
   Genes: k141_104_6

40. R 3 Hydroxyacid Acyl CoA Synthetase  Phenyl C80
   3 Hydroxy 8 phenyloctanoic acid + ATP + CoA -> 3 Hydroxyphenyloctanoyl CoA + AMP + Diphosphate  (cytosol)

41. R  Hydroxyacyl CoANADP oxidoreductase
   3 Oxophenylnonanoyl CoA + H+ + NADPH <-> 3 Hydroxyphenylnonanoyl CoA + NADP+  (cytosol)

42. 3 hydroxyacyl Coa dehydratase   3R  3 hydroxyphenylnonanoyl CoA
   3 Hydroxyphenylnonanoyl CoA <-> H2O + Phenyl nona 2 enoyl CoA  (cytosol)

43. R hydroxy phenyl acyl CoA thioesterase  Phenyl C90
   3 Hydroxyphenylnonanoyl CoA + H2O -> 3 Hydroxy 9 phenylnonanoic acid + CoA + H+  (cytosol)
   Genes: k141_104_6

44. R 3 Hydroxyacid Acyl CoA Synthetase  Phenyl C90
   3 Hydroxy 9 phenylnonanoic acid + ATP + CoA -> 3 Hydroxyphenylnonanoyl CoA + AMP + Diphosphate  (cytosol)

45. R  Hydroxyacyl CoANADP oxidoreductase
   3 Oxo 6 acetylthiohexanoyl CoA + H+ + NADPH <-> 3 Hydroxy 6 acetylthiohexanoyl CoA + NADP+  (cytosol)

46. 3 hydroxyacyl Coa dehydratase   3R  3 hydroxy 6 acetylthiohexanoyl CoA
   3 Hydroxy 6 acetylthiohexanoyl CoA <-> 6 acetylthiohex 2 enoyl CoA + H2O  (cytosol)

47. R hydroxy acetylthio acyl CoA thioesterase  Acetylthio C60
   3 Hydroxy 6 acetylthiohexanoyl CoA + H2O -> 3 Hydroxy 6acetylthiohexanoic acid + CoA + H+  (cytosol)
   Genes: k141_104_6

48. R 3 Hydroxyacid Acyl CoA Synthetase  Acetylthio C60
   3 Hydroxy 6acetylthiohexanoic acid + ATP + CoA -> 3 Hydroxy 6 acetylthiohexanoyl CoA + AMP + Diphosphate  (cytosol)

49. R 3 Hydroxyacid Acyl CoA Synthetase  C100
   3 hydroxydecanoic acid + ATP + CoA -> (R)-Hydroxydecanoyl-CoA + AMP + Diphosphate  (cytosol)

50. R hydroxy acyl CoA thioesterase  C100
   (R)-Hydroxydecanoyl-CoA + H2O -> 3 hydroxydecanoic acid + CoA + H+  (cytosol)
   Genes: k141_104_6

51. R 3 Hydroxyacid Acyl CoA Synthetase  C120
   3 Hydroxydodecanoic acid + ATP + CoA -> (R)-3-Hydroxydodecanoyl-CoA + AMP + Diphosphate  (cytosol)

52. R hydroxy acyl CoA thioesterase  C120
   (R)-3-Hydroxydodecanoyl-CoA + H2O -> 3 Hydroxydodecanoic acid + CoA + H+  (cytosol)
   Genes: k141_104_6

53. R 3 Hydroxyacid Acyl CoA Synthetase  C121
   3 Hydroxydodecanoic 5 en acid + ATP + CoA -> (R)-Hydroxydodecanoyl-5-en-CoA + AMP + Diphosphate  (cytosol)

54. R hydroxy acyl CoA thioesterase  C121
   (R)-Hydroxydodecanoyl-5-en-CoA + H2O -> 3 Hydroxydodecanoic 5 en acid + CoA + H+  (cytosol)
   Genes: k141_104_6

55. R 3 Hydroxyacid Acyl CoA Synthetase  C121d6
   3 Hydroxydodecanoic 6 en acid + ATP + CoA -> 3 hydroxy 6Z dodedecenyl CoA + AMP + Diphosphate  (cytosol)

56. R hydroxy acyl CoA thioesterase  C121d6
   3 hydroxy 6Z dodedecenyl CoA + H2O -> 3 Hydroxydodecanoic 6 en acid + CoA + H+  (cytosol)
   Genes: k141_104_6

57. R 3 Hydroxyacid Acyl CoA Synthetase  C140
   3 Hydroxytetradecanoic acid + ATP + CoA -> (R)-3-hydroxytetradecanoyl-coa + AMP + Diphosphate  (cytosol)

58. R hydroxy acyl CoA thioesterase  C140
   (R)-3-hydroxytetradecanoyl-coa + H2O -> 3 Hydroxytetradecanoic acid + CoA + H+  (cytosol)
   Genes: k141_104_6

59. R 3 Hydroxyacid Acyl CoA Synthetase  C141
   3 hydroxy cis myristol 7 en + ATP + CoA -> (R)-3-hydroxy-cis-myristol-7-eoyl-CoA + AMP + Diphosphate  (cytosol)

60. R hydroxy acyl CoA thioesterase  C141
   (R)-3-hydroxy-cis-myristol-7-eoyl-CoA + H2O -> 3 hydroxy cis myristol 7 en + CoA + H+  (cytosol)
   Genes: k141_104_6

61. R 3 Hydroxyacid Acyl CoA Synthetase  C142
   3 hydroxy 5Z 8Z tetradecedienic acid + ATP + CoA -> 3 hydroxy 5Z 8Z tetradecedienyl CoA + AMP + Diphosphate  (cytosol)

62. 3 hydroxyacyl Coa dehydratase   3R  3 hydroxy 5Z 8Z  tetradecedienyl CoA
   3 hydroxy 5Z 8Z tetradecedienyl CoA <-> H2O + Trans cis cis tetradec 2 5 8 trienoyl CoA  (cytosol)

63. R hydroxy acyl CoA thioesterase  C142
   3 hydroxy 5Z 8Z tetradecedienyl CoA + H2O -> 3 hydroxy 5Z 8Z tetradecedienic acid + CoA + H+  (cytosol)
   Genes: k141_104_6

64. R 3 Hydroxyacid Acyl CoA Synthetase  C160
   3 Hydroxyhexadecanoic acid + ATP + CoA -> 3 Hydroxyhexadecanoyl CoA + AMP + Diphosphate  (cytosol)

65. R hydroxy acyl CoA thioesterase  C160
   3 Hydroxyhexadecanoyl CoA + H2O -> 3 Hydroxyhexadecanoic acid + CoA + H+  (cytosol)
   Genes: k141_104_6

66. R 3 Hydroxyacid Acyl CoA Synthetase  C50
   3 Hydroxypentanoic acid + ATP + CoA -> 3 Hydroxpypentoyl CoA + AMP + Diphosphate  (cytosol)

67. R hydroxy acyl CoA thioesterase  C50
   3 Hydroxpypentoyl CoA + H2O -> 3 Hydroxypentanoic acid + CoA + H+  (cytosol)
   Genes: k141_104_6

68. R 3 Hydroxyacid Acyl CoA Synthetase  C60
   3 hydroxyhexanoic acid + ATP + CoA -> (R)-Hydroxyhexanoyl-CoA + AMP + Diphosphate  (cytosol)

69. R hydroxy acyl CoA thioesterase  C60
   (R)-Hydroxyhexanoyl-CoA + H2O -> 3 hydroxyhexanoic acid + CoA + H+  (cytosol)
   Genes: k141_104_6

70. R 3 Hydroxyacid Acyl CoA Synthetase  C80
   3 hydroxyoctanoic acid + ATP + CoA -> (R)-Hydroxyoctanoyl-CoA + AMP + Diphosphate  (cytosol)

71. R hydroxy acyl CoA thioesterase  C80
   (R)-Hydroxyoctanoyl-CoA + H2O -> 3 hydroxyoctanoic acid + CoA + H+  (cytosol)
   Genes: k141_104_6

72. R 3 Hydroxyacid Acyl CoA Synthetase  Acetylthio C40
   3 Hydroxy 4 acetylthiobutanoic acid + ATP + CoA -> 3 Hydroxy 4 acetylthiobutanyl CoA + AMP + Diphosphate  (cytosol)

73. R hydroxy acetylthio acyl CoA thioesterase  Acetylthio C40
   3 Hydroxy 4 acetylthiobutanyl CoA + H2O -> 3 Hydroxy 4 acetylthiobutanoic acid + CoA + H+  (cytosol)
   Genes: k141_104_6